Pentose phosphate pathway in an organism or community that the file does not name
Subsystem of bin1_SPAdes_re-assembly_contigs.fa_assembly.RAST.mdl (vicru93/Community-scale-metabolic-modelling-in-AD), a genome-scale metabolic model of an organism or community that the file does not name. It holds 9 reactions and 14 genes.
The model file names no subsystems; reactions are grouped by the subsystem or pathway that their identifiers have in BiGG, VMH, KEGG or MetaCyc, so a group may be only a fragment of its pathway.

1. D-gluconate hydro-lyase (2-dehydro-3-deoxy-D-gluconate-forming) (rxn01121_c0), EC 4.2.1.39, 4.2.1.140
   GLCN -> H2O + 2-keto-3-deoxygluconate  (cytosol)
   Genes: bin1_SPAdes_re-assembly_contigs.fa_assembly.RAST.CDS.1721 and bin1_SPAdes_re-assembly_contigs.fa_assembly.RAST.CDS.1721_mRNA
   Rhea 21615; KEGG R01538; MetaNetX MNXR139050

2. 6-Phospho-D-glucono-1,5-lactone lactonohydrolase (rxn01476_c0), EC 3.1.1.31
   H2O + 6-phospho-D-glucono-1-5-lactone -> H+ + 6-Phospho-D-gluconate  (cytosol)
   Genes: bin1_SPAdes_re-assembly_contigs.fa_assembly.RAST.CDS.729 and bin1_SPAdes_re-assembly_contigs.fa_assembly.RAST.CDS.729_mRNA
   Rhea 12559, 12557; KEGG R02035; MetaNetX MNXR102539

3. 2-deoxy-D-ribose-5-phosphate acetaldehyde-lyase (D-glyceraldehyde-3-phosphate-forming) (rxn00784_c0), EC 4.1.2.4
   deoxyribose-5-phosphate <-> Acetaldehyde + Glyceraldehyde3-phosphate  (cytosol)
   Genes: bin1_SPAdes_re-assembly_contigs.fa_assembly.RAST.CDS.770 and bin1_SPAdes_re-assembly_contigs.fa_assembly.RAST.CDS.770_mRNA
   KEGG R01066; MetaNetX MNXR141859, MNXR97787

4. Sedoheptulose-7-phosphate:D-glyceraldehyde-3-phosphate glycolaldehyde transferase (rxn01200_c0), EC 2.2.1.1
   Glyceraldehyde3-phosphate + Sedoheptulose7-phosphate <-> ribose-5-phosphate + D-Xylulose5-phosphate  (cytosol)
   Genes: bin1_SPAdes_re-assembly_contigs.fa_assembly.RAST.CDS.295 and bin1_SPAdes_re-assembly_contigs.fa_assembly.RAST.CDS.295_mRNA
   Rhea 10511; KEGG R01641; MetaNetX MNXR107105

5. D-ribose-5-phosphate aldose-ketose-isomerase (rxn00777_c0), EC 5.3.1.6
   ribose-5-phosphate <-> D-Ribulose5-phosphate  (cytosol)
   Genes: bin1_SPAdes_re-assembly_contigs.fa_assembly.RAST.CDS.248_mRNA and bin1_SPAdes_re-assembly_contigs.fa_assembly.RAST.CDS.1821 and bin1_SPAdes_re-assembly_contigs.fa_assembly.RAST.CDS.1821_mRNA and bin1_SPAdes_re-assembly_contigs.fa_assembly.RAST.CDS.248
   Rhea 14660; KEGG R01056; MetaNetX MNXR106809

6. D-Ribulose-5-phosphate 3-epimerase (rxn01116_c0), EC 5.1.3.1
   D-Ribulose5-phosphate -> D-Xylulose5-phosphate  (cytosol)
   Rhea 13680; KEGG R01529; MetaNetX MNXR104083

7. ATP:D-ribose-5-phosphate diphosphotransferase (rxn00770_c0), EC 2.7.6.1
   ATP + ribose-5-phosphate <-> AMP + H+ + PRPP  (cytosol)
   Genes: bin1_SPAdes_re-assembly_contigs.fa_assembly.RAST.CDS.1075_mRNA and bin1_SPAdes_re-assembly_contigs.fa_assembly.RAST.CDS.1075
   Rhea 15612; KEGG R01049; MetaNetX MNXR106802

8. sedoheptulose-7-phosphate:D-glyceraldehyde-3-phosphate glyceronetransferase (rxn01333_c0), EC 2.2.1.2
   Glyceraldehyde3-phosphate + Sedoheptulose7-phosphate -> D-fructose-6-phosphate + D-Erythrose4-phosphate  (cytosol)
   Rhea 17056; KEGG R08575, R01827; MetaNetX MNXR104715, MNXR138846

9. ATP:D-ribose 5-phosphotransferase (rxn00772_c0), EC 2.7.1.15
   ATP + D-Ribose -> ADP + H+ + ribose-5-phosphate  (cytosol)
   Rhea 13698, 13700; KEGG R01051; MetaNetX MNXR140148, MNXR106804

Genes: bin1_SPAdes_re-assembly_contigs.fa_assembly.RAST.CDS.1721, bin1_SPAdes_re-assembly_contigs.fa_assembly.RAST.CDS.1721_mRNA, bin1_SPAdes_re-assembly_contigs.fa_assembly.RAST.CDS.248_mRNA, bin1_SPAdes_re-assembly_contigs.fa_assembly.RAST.CDS.1821, bin1_SPAdes_re-assembly_contigs.fa_assembly.RAST.CDS.1821_mRNA, bin1_SPAdes_re-assembly_contigs.fa_assembly.RAST.CDS.248, bin1_SPAdes_re-assembly_contigs.fa_assembly.RAST.CDS.729, bin1_SPAdes_re-assembly_contigs.fa_assembly.RAST.CDS.729_mRNA, bin1_SPAdes_re-assembly_contigs.fa_assembly.RAST.CDS.770, bin1_SPAdes_re-assembly_contigs.fa_assembly.RAST.CDS.770_mRNA, bin1_SPAdes_re-assembly_contigs.fa_assembly.RAST.CDS.1075_mRNA, bin1_SPAdes_re-assembly_contigs.fa_assembly.RAST.CDS.1075, bin1_SPAdes_re-assembly_contigs.fa_assembly.RAST.CDS.295, bin1_SPAdes_re-assembly_contigs.fa_assembly.RAST.CDS.295_mRNA